A KEGG organism pathway
Organism: Actinomyces capricornis (Prokaryotes > Bacteria > Actinomycetota > Actinomyces)
Genes are placed on KEGG's reference pathway by orthology. The organism may not use every step.

Reaction sequence 1
(1) ADP => dADP. dADP + Thioredoxin disulfide + H2O <=> Thioredoxin + ADP (R02017, EC 1.17.4.1). Catalysed by ribonucleoside-diphosphate reductase alpha chain: nrdE2 (MANAM107_11830); ribonucleoside-diphosphate reductase beta chain: nrdF2 (MANAM107_12080).
(2) dADP <=> dATP. ATP + dADP <=> ADP + dATP (R01137, EC 2.7.4.6). Catalysed by nucleoside-diphosphate kinase: ndk (MANAM107_02220).
(3) New starting compound: GDP => dGDP. dGDP + Thioredoxin disulfide + H2O <=> GDP + Thioredoxin (R02019, EC 1.17.4.1). Catalysed by ribonucleoside-diphosphate reductase alpha chain: nrdE2; ribonucleoside-diphosphate reductase beta chain: nrdF2.
(4) dGDP <=> dGTP. ATP + dGDP <=> ADP + dGTP (R01857, EC 2.7.4.6). Catalysed by nucleoside-diphosphate kinase: ndk.
(5) New starting compound: CDP => dCDP. dCDP + Thioredoxin disulfide + H2O <=> Thioredoxin + CDP (R02024, EC 1.17.4.1). Catalysed by ribonucleoside-diphosphate reductase alpha chain: nrdE2; ribonucleoside-diphosphate reductase beta chain: nrdF2.
(6) dCDP <=> dCTP. ATP + dCDP <=> ADP + dCTP (R02326, EC 2.7.4.6). Catalysed by nucleoside-diphosphate kinase: ndk.
(7) New starting compound: UDP <=> dUDP. dUDP + Thioredoxin disulfide + H2O <=> Thioredoxin + UDP (R02018, EC 1.17.4.1). Catalysed by ribonucleoside-diphosphate reductase alpha chain: nrdE2; ribonucleoside-diphosphate reductase beta chain: nrdF2.
(8) dUDP <=> dUTP. ATP + dUDP <=> ADP + dUTP (R02331, EC 2.7.4.6). Catalysed by nucleoside-diphosphate kinase: ndk.

Reaction sequence 2
(1) IMP => Xanthosine 5'-phosphate. IMP + NAD+ + H2O <=> Xanthosine 5'-phosphate + NADH + H+ (R01130, EC 1.1.1.205). Catalysed by IMP dehydrogenase: guaB (MANAM107_17240), MANAM107_17260.
(2) Xanthosine 5'-phosphate => GMP. ATP + Xanthosine 5'-phosphate + Ammonia <=> AMP + Diphosphate + GMP (R01230, EC 6.3.5.2). Catalysed by GMP synthase (glutamine-hydrolysing): MANAM107_12450, MANAM107_12460, guaA (MANAM107_17590). Alternatively: ATP + Xanthosine 5'-phosphate + L-Glutamine + H2O <=> AMP + Diphosphate + GMP + L-Glutamate (R01231, EC 6.3.5.2). Catalysed by GMP synthase (glutamine-hydrolysing): MANAM107_12450, MANAM107_12460, guaA.
(3) GMP <=> GDP. ATP + GMP <=> ADP + GDP (R00332, EC 2.7.4.8). Catalysed by guanylate kinase: gmk (MANAM107_23980).
(4) GDP <=> GTP. ATP + GDP <=> ADP + GTP (R00330, EC 2.7.4.6). Catalysed by nucleoside-diphosphate kinase: ndk.

Reaction sequence 3
(1) IMP => N6-(1,2-Dicarboxyethyl)-AMP. GTP + IMP + L-Aspartate <=> GDP + Orthophosphate + N6-(1,2-Dicarboxyethyl)-AMP (R01135, EC 6.3.4.4). Catalysed by adenylosuccinate synthase: purA (MANAM107_14570).
(2) N6-(1,2-Dicarboxyethyl)-AMP => AMP. N6-(1,2-Dicarboxyethyl)-AMP <=> Fumarate + AMP (R01083, EC 4.3.2.2). Catalysed by adenylosuccinate lyase: MANAM107_10420.
(3) AMP <=> ADP. ATP + AMP <=> 2 ADP (R00127, EC 2.7.4.3). Catalysed by adenylate kinase: adk (MANAM107_16860).
(4) ADP <=> ATP. ATP + NDP <=> ADP + Nucleoside triphosphate (R00331, EC 2.7.4.6). Catalysed by nucleoside-diphosphate kinase: ndk.

Reaction sequence 4 (genes listed for only part of it)
(1) UDP <=> dUDP. Reaction R02018 (nrdE2, nrdF2), as in step 7 of reaction sequence 1.
(2) dUDP <=> dUTP. Reaction R02331 (ndk), as in step 8 of reaction sequence 1.
(3) dUTP => dUMP. Reaction R02100. No gene is listed for this step.
(4) dUMP => dTMP. dUMP + 5,10-Methylenetetrahydrofolate <=> Dihydrofolate + dTMP (R02101, EC 2.1.1.45). Catalysed by thymidylate synthase: thyA (MANAM107_18900).
(5) dTMP => dTDP. ATP + dTMP <=> ADP + dTDP (R02094, EC 2.7.4.9). Catalysed by dTMP kinase: tmk (MANAM107_13650).
(6) dTDP <=> dTTP. ATP + dTDP <=> ADP + dTTP (R02093, EC 2.7.4.6). Catalysed by nucleoside-diphosphate kinase: ndk.

Reaction sequence 5 (genes listed for only part of it)
(1) AMP => IMP. Reaction R00181. No gene is listed for this step.
(2) IMP => Inosine. IMP + H2O <=> Inosine + Orthophosphate (R01126, EC 3.1.3.5). Catalysed by 5'-nucleotidase: MANAM107_14780; 5'-nucleotidase: MANAM107_02280.
(3) From the substrate of step 1: AMP => Adenosine. AMP + H2O <=> Adenosine + Orthophosphate (R00183, EC 3.1.3.5). Catalysed by 5'-nucleotidase: MANAM107_14780; 5'-nucleotidase: MANAM107_02280.
(4) Adenosine => Inosine. Adenosine + H2O <=> Inosine + Ammonia (R01560, EC 3.5.4.4). Catalysed by adenosine deaminase: MANAM107_16310; purine-nucleoside/S-methyl-5'-thioadenosine phosphorylase / adenosine deaminase: yfiH (MANAM107_01060).
(5) Inosine <=> Hypoxanthine. Inosine + Orthophosphate <=> Hypoxanthine + alpha-D-Ribose 1-phosphate (R01863, EC 2.4.2.1). Catalysed by purine-nucleoside phosphorylase: MANAM107_12440, punA (MANAM107_18770); purine-nucleoside phosphorylase: deoD (MANAM107_21040); purine-nucleoside/S-methyl-5'-thioadenosine phosphorylase / adenosine deaminase: yfiH.
(6) Hypoxanthine => Xanthine. Reaction R01768 or R01769. No gene is listed for this step.
(7) Xanthine => Urate. Reaction R02103 or R02107. No gene is listed for this step.

Reaction sequence 6 (genes listed for only part of it)
(1) UMP <=> UDP. ATP + UMP <=> ADP + UDP (R00158, EC 2.7.4.22). Catalysed by uridylate kinase: pyrH (MANAM107_01830).
(2) UDP <=> UTP. ATP + UDP <=> ADP + UTP (R00156, EC 2.7.4.6). Catalysed by nucleoside-diphosphate kinase: ndk.
(3) UTP => CTP. Reaction R00571 or R00573. No gene is listed for this step.
(4) CTP <=> CDP. ATP + CDP <=> ADP + CTP (R00570, EC 2.7.4.6). Catalysed by nucleoside-diphosphate kinase: ndk.

Reaction sequence 7 (genes listed for only part of it)
(1) GMP => Guanosine. GMP + H2O <=> Guanosine + Orthophosphate (R01227, EC 3.1.3.5). Catalysed by 5'-nucleotidase: MANAM107_14780; 5'-nucleotidase: MANAM107_02280.
(2) Guanosine <=> Guanine. Guanosine + Orthophosphate <=> Guanine + alpha-D-Ribose 1-phosphate (R02147, EC 2.4.2.1). Catalysed by purine-nucleoside phosphorylase: MANAM107_12440, punA; purine-nucleoside phosphorylase: deoD; purine-nucleoside/S-methyl-5'-thioadenosine phosphorylase / adenosine deaminase: yfiH.
(3) Guanine => Xanthine. Reaction R01676. No gene is listed for this step.
(4) Xanthine => Urate. Reaction R02103 or R02107. No gene is listed for this step.

Further reactions
* Adenine <=> AMP. AMP + Diphosphate <=> Adenine + 5-Phospho-alpha-D-ribose 1-diphosphate (R00190, EC 2.4.2.7). Catalysed by adenine phosphoribosyltransferase: apt (MANAM107_23440).
* Hypoxanthine => IMP. IMP + Diphosphate <=> Hypoxanthine + 5-Phospho-alpha-D-ribose 1-diphosphate (R01132, EC 2.4.2.8). Catalysed by hypoxanthine phosphoribosyltransferase: MANAM107_15580.
* dGTP => Deoxyguanosine. dGTP + H2O <=> Deoxyguanosine + Triphosphate (R01856, EC 3.1.5.1). Catalysed by dGTPase: dgt (MANAM107_25990).
* dGMP => Deoxyguanosine. dGMP + H2O <=> Deoxyguanosine + Orthophosphate (R01968, EC 3.1.3.5). Catalysed by 5'-nucleotidase: MANAM107_14780; 5'-nucleotidase: MANAM107_02280.
* Deoxyguanosine <=> Guanine. Deoxyguanosine + Orthophosphate <=> Guanine + 2-Deoxy-D-ribose 1-phosphate (R01969, EC 2.4.2.1). Catalysed by purine-nucleoside phosphorylase: MANAM107_12440, punA; purine-nucleoside phosphorylase: deoD.
* Guanine => GMP. GMP + Diphosphate <=> Guanine + 5-Phospho-alpha-D-ribose 1-diphosphate (R01229, EC 2.4.2.8). Catalysed by hypoxanthine phosphoribosyltransferase: MANAM107_15580.
* dGMP <=> dGDP. ATP + dGMP <=> ADP + dGDP (R02090, EC 2.7.4.8). Catalysed by guanylate kinase: gmk.
* Uracil => UMP. UMP + Diphosphate <=> Uracil + 5-Phospho-alpha-D-ribose 1-diphosphate (R00966, EC 2.4.2.9). Catalysed by uracil phosphoribosyltransferase: upp (MANAM107_12320); pyrimidine operon attenuation protein / uracil phosphoribosyltransferase: pyrR (MANAM107_23930).
* UMP => Uridine. UMP + H2O <=> Uridine + Orthophosphate (R00963, EC 3.1.3.5). Catalysed by 5'-nucleotidase: MANAM107_14780; 5'-nucleotidase: MANAM107_02280.
* Uridine => UMP. ATP + Uridine <=> ADP + UMP (R00964, EC 2.7.1.48). Catalysed by uridine kinase: MANAM107_15780.
* Uridine => UMP. GTP + Uridine <=> GDP + UMP (R00968, EC 2.7.1.48). Catalysed by uridine kinase: MANAM107_15780.
* CMP => Cytidine. CMP + H2O <=> Cytidine + Orthophosphate (R00511, EC 3.1.3.5). Catalysed by 5'-nucleotidase: MANAM107_14780; 5'-nucleotidase: MANAM107_02280.
* Cytidine => CMP. ATP + Cytidine <=> ADP + CMP (R00513, EC 2.7.1.48). Catalysed by uridine kinase: MANAM107_15780.
* Cytidine => CMP. GTP + Cytidine <=> GDP + CMP (R00517, EC 2.7.1.48). Catalysed by uridine kinase: MANAM107_15780.
* Cytidine => Uridine. Cytidine + H2O <=> Uridine + Ammonia (R01878, EC 3.5.4.5). Catalysed by cytidine deaminase: MANAM107_18420.
* dUMP => dUDP. ATP + dUMP <=> ADP + dUDP (R02098, EC 2.7.4.9). Catalysed by dTMP kinase: tmk.
* dUMP => Deoxyuridine. dUMP + H2O <=> Deoxyuridine + Orthophosphate (R02102, EC 3.1.3.5). Catalysed by 5'-nucleotidase: MANAM107_14780; 5'-nucleotidase: MANAM107_02280.
* Deoxyuridine => dUMP. ATP + Deoxyuridine <=> ADP + dUMP (R02099, EC 2.7.1.21). Catalysed by thymidine kinase: MANAM107_22550.
* dCMP => Deoxycytidine. dCMP + H2O <=> Deoxycytidine + Orthophosphate (R01664, EC 3.1.3.5). Catalysed by 5'-nucleotidase: MANAM107_14780; 5'-nucleotidase: MANAM107_02280.
* Deoxycytidine => Deoxyuridine. Deoxycytidine + H2O <=> Deoxyuridine + Ammonia (R02485, EC 3.5.4.5). Catalysed by cytidine deaminase: MANAM107_18420.
* dCTP => dUTP. dCTP + H2O <=> dUTP + Ammonia (R02325, EC 3.5.4.13). Catalysed by dCTP deaminase: dcd (MANAM107_14280).
* dTMP => Thymidine. dTMP + H2O <=> Thymidine + Orthophosphate (R01569, EC 3.1.3.5). Catalysed by 5'-nucleotidase: MANAM107_14780; 5'-nucleotidase: MANAM107_02280.
* Thymidine => dTMP. ATP + Thymidine <=> ADP + dTMP (R01567, EC 2.7.1.21). Catalysed by thymidine kinase: MANAM107_22550.
* Thymidine <=> Thymine. Thymidine + Orthophosphate <=> Thymine + 2-Deoxy-D-ribose 1-phosphate (R01570, EC 2.4.2.4). Catalysed by thymidine phosphorylase: MANAM107_18430.
* dTTP => dTMP. dTTP + H2O <=> dTMP + Diphosphate (R11323, EC 3.6.1.-). Catalysed by nucleoside triphosphate pyrophosphatase: MANAM107_05620.
* Adenosine <=> Adenine. Adenosine + Orthophosphate <=> Adenine + alpha-D-Ribose 1-phosphate (R01561, EC 2.4.2.1). Catalysed by purine-nucleoside phosphorylase: MANAM107_12440, punA; purine-nucleoside phosphorylase: deoD; purine-nucleoside/S-methyl-5'-thioadenosine phosphorylase / adenosine deaminase: yfiH.
* Xanthine => Xanthosine 5'-phosphate. Xanthosine 5'-phosphate + Diphosphate <=> Xanthine + 5-Phospho-alpha-D-ribose 1-diphosphate (R02142, EC 2.4.2.8). Catalysed by hypoxanthine phosphoribosyltransferase: MANAM107_15580.
* Xanthosine 5'-phosphate => Xanthosine. Xanthosine 5'-phosphate + H2O <=> Xanthosine + Orthophosphate (R02719, EC 3.1.3.5). Catalysed by 5'-nucleotidase: MANAM107_14780; 5'-nucleotidase: MANAM107_02280.
* Xanthosine <=> Xanthine. Xanthosine + Orthophosphate <=> Xanthine + alpha-D-Ribose 1-phosphate (R02297, EC 2.4.2.1). Catalysed by purine-nucleoside phosphorylase: MANAM107_12440, punA; purine-nucleoside phosphorylase: deoD.
* ATP => dATP. ATP + Formate <=> dATP + CO2 + H2O (R11634, EC 1.1.98.6). Catalysed by ribonucleoside-triphosphate reductase (formate): MANAM107_09100.
* GTP => dGTP. GTP + Formate <=> dGTP + CO2 + H2O (R11633, EC 1.1.98.6). Catalysed by ribonucleoside-triphosphate reductase (formate): MANAM107_09100.
* UTP => UMP. UTP + H2O <=> UMP + Diphosphate (R00662, EC 3.6.1.-). Catalysed by nucleoside triphosphate pyrophosphatase: MANAM107_05620.
* UTP => dUTP. UTP + Formate <=> dUTP + CO2 + H2O (R11635, EC 1.1.98.6). Catalysed by ribonucleoside-triphosphate reductase (formate): MANAM107_09100.
* CTP => CMP. CTP + H2O <=> CMP + Diphosphate (R00515, EC 3.6.1.-). Catalysed by nucleoside triphosphate pyrophosphatase: MANAM107_05620.
* CTP => dCTP. CTP + Formate <=> dCTP + CO2 + H2O (R11636, EC 1.1.98.6). Catalysed by ribonucleoside-triphosphate reductase (formate): MANAM107_09100.
* XTP => Xanthosine 5'-phosphate. XTP + H2O <=> Xanthosine 5'-phosphate + Diphosphate (R02720, EC 3.6.1.66). Catalysed by XTP/dITP diphosphohydrolase: MANAM107_19800.
* dIDP <=> dITP. ATP + dIDP <=> ADP + dITP (R03530, EC 2.7.4.6). Catalysed by nucleoside-diphosphate kinase: ndk.
* dITP => 2'-Deoxyinosine 5'-phosphate. dITP + H2O <=> 2'-Deoxyinosine 5'-phosphate + Diphosphate (R03531, EC 3.6.1.66). Catalysed by XTP/dITP diphosphohydrolase: MANAM107_19800.
* 2'-Deoxyinosine 5'-phosphate => Deoxyinosine. 2'-Deoxyinosine 5'-phosphate + H2O <=> Deoxyinosine + Orthophosphate (R12958, EC 3.1.3.5). Catalysed by 5'-nucleotidase: MANAM107_14780; 5'-nucleotidase: MANAM107_02280.
* Deoxyinosine <=> Hypoxanthine. Deoxyinosine + Orthophosphate <=> Hypoxanthine + 2-Deoxy-D-ribose 1-phosphate (R02748, EC 2.4.2.1). Catalysed by purine-nucleoside phosphorylase: MANAM107_12440, punA; purine-nucleoside phosphorylase: deoD.
* IDP <=> ITP. ATP + IDP <=> ADP + ITP (R00722, EC 2.7.4.6). Catalysed by nucleoside-diphosphate kinase: ndk.
* dAMP <=> dADP. ATP + dAMP <=> ADP + dADP (R01547, EC 2.7.4.3). Catalysed by adenylate kinase: adk.
* dAMP => Deoxyadenosine. dAMP + H2O <=> Deoxyadenosine + Orthophosphate (R02088, EC 3.1.3.5). Catalysed by 5'-nucleotidase: MANAM107_14780; 5'-nucleotidase: MANAM107_02280.
* Deoxyadenosine => Deoxyinosine. Deoxyadenosine + H2O <=> Deoxyinosine + Ammonia (R02556, EC 3.5.4.4). Catalysed by adenosine deaminase: MANAM107_16310.
* Deoxyadenosine <=> Adenine. Deoxyadenosine + Orthophosphate <=> Adenine + 2-Deoxy-D-ribose 1-phosphate (R02557, EC 2.4.2.1). Catalysed by purine-nucleoside phosphorylase: MANAM107_12440, punA; purine-nucleoside phosphorylase: deoD.

The pathway described above: Nucleotide metabolism - Actinomyces capricornis
KEGG pathway acap01232
Class: Pathway map

Modules complete in this genome
* Adenine ribonucleotide biosynthesis, IMP => ADP,ATP (M00049)
* Guanine ribonucleotide biosynthesis, IMP => GDP,GTP (M00050)
* Deoxyribonucleotide biosynthesis, ADP/GDP/CDP/UDP => dATP/dGTP/dCTP/dUTP (M00053)
